One subsystem of AGORA2 Lactobacillus acidophilus La 14, a genome-scale metabolic model of Lactobacillus acidophilus La 14, version 2.01: 19 reactions and 19 genes.
Reactions are grouped by the subsystem they have in other AGORA2 strains.

1. 5-Formyltetrahydrofolate:L-glutamate N-formiminotransferase
   5-formyltetrahydrofolate(2-) + L-glutamate <-> proton + N-Formyl-L-glutamate + 5,6,7,8-Tetrahydrofolate  (cytoplasm)
   Genes: fmt [WP_003547919.1] or LA14_RS06555

2. Dihydrofolate Reductase, EC 1.5.1.3
   7,8-Dihydrofolate + proton + Nicotinamide adenine dinucleotide phosphate - reduced <-> Nicotinamide adenine dinucleotide phosphate + 5,6,7,8-Tetrahydrofolate  (cytoplasm)
   Genes: 1314884.3.867_12.peg
   Rhea 15012; KEGG R00939; MetaNetX MNXR97401

3. TetrahydrofolateL-glutamate gamma-ligase (ADP-forming), EC 6.3.2.17
   ATP + L-glutamate + 5,6,7,8-Tetrahydrofolate -> ADP + proton + hydrogenphosphate + Tetrahydrofolyl-[Glu](2)  (cytoplasm)
   Genes: 1314884.3.764_11_19.peg
   MetaNetX MNXR82872

4. Formate-Tetrahydrofolate Ligase, EC 6.3.2.17
   ATP + Formate + 5,6,7,8-Tetrahydrofolate -> 10-Formyltetrahydrofolate + ADP + hydrogenphosphate  (cytoplasm)
   Genes: LA14_RS05790 or SO785_RS01140 [WP_003548380.1] or LA14_RS07695 or SO785_RS03015 [WP_011254358.1]
   MetaNetX MNXR2319

5. Folylpolyglutamate Synthetase (10Fthf), EC 6.3.2.17
   10-Formyltetrahydrofolate + ATP + 4 L-glutamate -> 10-formyltetrahydrofolate-[Glu](5) + ADP + 3 Water + proton + hydrogenphosphate  (cytoplasm)
   Genes: LA14_RS04105 and LA14_RS04105
   MetaNetX MNXR81305

6. Methenyltetrahydrofolate Cyclohydrolase, EC 3.5.4.9
   Water + 5,10-Methenyltetrahydrofolate <-> 10-Formyltetrahydrofolate + proton  (cytoplasm)
   Genes: LA14_RS05790 or SO785_RS03015 [WP_011254358.1] or LA14_RS07695 or SO785_RS01140 [WP_003548380.1] or (LA14_RS06605 and LA14_RS06605)
   Rhea 23703; KEGG R01655; MetaNetX MNXR101748

7. Glutamate formiminotransferase (EC 2.1.2.5) @ Glutamate formyltransferase
   5-Formiminotetrahydrofolate + L-glutamate <-> N-Formimidoyl-L-glutamate + proton + 5,6,7,8-Tetrahydrofolate  (cytoplasm)
   Genes: LA14_RS06555 or fmt [WP_003547919.1]
   MetaNetX MNXR32839

8. Glycine Cleavage System, EC 2.1.2.10
   Glycine + Nicotinamide adenine dinucleotide + 5,6,7,8-Tetrahydrofolate -> Carbon dioxide + 5,10-Methylenetetrahydrofolate + Nicotinamide adenine dinucleotide - reduced + Ammonium  (cytoplasm)
   Genes: LA14_RS07650 or purN [WP_003548358.1]
   MetaNetX MNXR83036

9. methylenetetrahydrofolate reductase NADPH2, EC 1.5.1.20
   5-Methyltetrahydrofolate + Nicotinamide adenine dinucleotide phosphate <-> 2 proton + 5,10-Methylenetetrahydrofolate + Nicotinamide adenine dinucleotide phosphate - reduced  (cytoplasm)
   MetaNetX MNXR3645

10. Methylenetetrahydrofolate Dehydrogenase (NADP), EC 1.5.1.5
   5,10-Methylenetetrahydrofolate + Nicotinamide adenine dinucleotide phosphate <-> 5,10-Methenyltetrahydrofolate + Nicotinamide adenine dinucleotide phosphate - reduced  (cytoplasm)
   Genes: LA14_RS06605 and LA14_RS06605
   Rhea 22815; KEGG R01220; MetaNetX MNXR101749

11. aminomethyltransferase
   5-formyltetrahydrofolate(2-) + proton <-> Water + 5,10-Methenyltetrahydrofolate  (cytoplasm)
   Genes: LA14_RS07650 or purN [WP_003548358.1]
   MetaNetX MNXR2272

12. rxn03005
   N2-Formyl-N1-(5-phospho-D-ribosyl)glycinamide + 2 proton + 5,6,7,8-Tetrahydrofolate <-> N1-(5-Phospho-D-ribosyl)glycinamide + Water + 5,10-Methenyltetrahydrofolate  (cytoplasm)
   Genes: purN [WP_003548358.1] or LA14_RS07650

13. alkaline phosphatase (Dihydroneopterin), EC 3.1.3.1
   7,8-dihydroneopterin 3-triphosphate(4-) + 3 Water -> Dihydroneopterin + 2 proton + 3 hydrogenphosphate  (cytoplasm)
   Genes: SO785_RS03980 [WP_011254296.1] or SO785_RS04920 [WP_003546703.1]
   MetaNetX MNXR603

14. dihydroneopterin aldolase, EC 4.1.2.25
   Dihydroneopterin -> 2-Amino-4-hydroxy-6-hydroxymethyl-7,8-dihydropteridine + glycolaldehyde  (cytoplasm)
   MetaNetX MNXR1567

15. dihydropteroate synthase, EC 2.5.1.15
   2-Amino-4-hydroxy-6-hydroxymethyl-7,8-dihydropteridine + 4-Aminobenzoate -> Dihydropteroate + Water  (cytoplasm)
   MetaNetX MNXR1587

16. dihydrofolate synthase, EC 6.3.2.12
   ATP + Dihydropteroate + L-glutamate -> ADP + 7,8-Dihydrofolate + proton + hydrogenphosphate  (cytoplasm)
   Genes: 1314884.3.764_11_19.peg
   MetaNetX MNXR32670

17. dihydrofolate reductase, EC 1.5.1.3
   7,8-Dihydrofolate + Nicotinamide adenine dinucleotide phosphate <-> Folate + Nicotinamide adenine dinucleotide phosphate - reduced  (cytoplasm)
   Genes: SO785_RS04170 [WP_003546982.1] or LA14_RS04625
   MetaNetX MNXR2269

18. Meso-diaminopimelate D-dehydrogenase, EC 1.4.1.16
   meso-2,6-Diaminoheptanedioate + Water + Nicotinamide adenine dinucleotide phosphate <-> proton + L-2-Amino-6-oxopimelate + Nicotinamide adenine dinucleotide phosphate - reduced + Ammonium  (cytoplasm)
   Genes: 1314884.3.820.peg
   MetaNetX MNXR93769

19. 5-Formethyltetrahydrofolate Cyclo-Ligase, EC 6.3.3.2
   5-formyltetrahydrofolate(2-) + ATP -> ADP + 5,10-Methenyltetrahydrofolate + hydrogenphosphate  (cytoplasm)
   Genes: SO785_RS01400 [WP_003548253.1] or LA14_RS07435
   Rhea 10491; KEGG R02301; MetaNetX MNXR99668

Genes: fmt, LA14_RS06555, SO785_RS03980, SO785_RS04920, 1314884.3.820.peg, SO785_RS04170, LA14_RS04625, 1314884.3.867_12.peg, 1314884.3.764_11_19.peg, LA14_RS07650, purN, LA14_RS04105, SO785_RS01400, LA14_RS07435, LA14_RS05790, SO785_RS01140, LA14_RS07695, SO785_RS03015, LA14_RS06605

Subsystem: Folate metabolism